A KEGG organism pathway
Organism: Mycolicibacterium neoaurum VKM Ac-1815D (Prokaryotes > Bacteria > Actinomycetota > Mycolicibacterium)
The steps and any description are KEGG's general ones. This genome's genes are matched to them by orthology.

[Reactions]
- Benzyl alcohol => Benzaldehyde. Benzyl alcohol + NAD+ <=> Benzaldehyde + NADH + H+ (R01763, EC 1.1.1.90). Catalysed by aryl-alcohol dehydrogenase: D174_09375, D174_13870.
- 3-Chloro-2-methyldienelactone => 3-Chloro-2-methylmaleylacetate. 3-Chloro-2-methyldienelactone + H2O <=> 3-Chloro-2-methylmaleylacetate (R09220, EC 3.1.1.45). Catalysed by carboxymethylenebutenolidase: D174_11115, D174_11680, D174_15485.
- 2-Chloro-5-methyl-cis-dienelactone => 2-Chloro-5-methylmaleylacetate. 2-Chloro-5-methyl-cis-dienelactone + H2O <=> 2-Chloro-5-methylmaleylacetate (R09222, EC 3.1.1.45). Catalysed by carboxymethylenebutenolidase: D174_11115, D174_11680, D174_15485.

Name of this pathway: Toluene degradation - Mycolicibacterium neoaurum VKM Ac-1815D
KEGG pathway mne00623
Class: Metabolism > Xenobiotics biodegradation and metabolism
